# One carbon pool by folate - Pseudoalteromonas sp. PS1M3
KEGG pathway psps00670
Organism: Pseudoalteromonas sp. PS1M3 (Prokaryotes > Bacteria > other Gammaproteobacteria > Pseudoalteromonas)
Genes are placed on KEGG's reference pathway by orthology. The organism may not use every step.
Only part of this genome's gene assignments is listed here.
Class: Metabolism > Metabolism of cofactors and vitamins

Betaine biosynthesis, choline => betaine (module M00555, complete in this genome):
Step 1: Choline => Betaine aldehyde. Choline + Acceptor <=> Betaine aldehyde + Reduced acceptor (R01025, EC 1.1.99.1). Catalysed by choline dehydrogenase: betA (PS1M3_37370).
Step 2: Betaine aldehyde => Betaine. Betaine aldehyde + NAD+ + H2O <=> Betaine + NADH + 2 H+ (R02565, EC 1.2.1.8). Catalysed by betaine-aldehyde dehydrogenase: betB (PS1M3_37380). Alternatively: Betaine aldehyde + NADP+ + H2O <=> Betaine + NADPH + 2 H+ (R02566, EC 1.2.1.8). Catalysed by betaine-aldehyde dehydrogenase: betB.

C1-unit interconversion, prokaryotes (module M00140, partly present):
Step 1: Tetrahydrofolate <=> 5,10-Methylenetetrahydrofolate. 5,10-Methylenetetrahydrofolate + Glycine + H2O <=> Tetrahydrofolate + L-Serine (R00945, EC 2.1.2.1). Catalysed by glycine hydroxymethyltransferase: glyA (PS1M3_06130).
Step 2: 5,10-Methylenetetrahydrofolate <=> 5,10-Methenyltetrahydrofolate. 5,10-Methylenetetrahydrofolate + NADP+ <=> 5,10-Methenyltetrahydrofolate + NADPH (R01220, EC 1.5.1.5). Catalysed by methylenetetrahydrofolate dehydrogenase (NADP+) / methenyltetrahydrofolate cyclohydrolase: folD (PS1M3_09390).
Step 3: 5,10-Methenyltetrahydrofolate <=> 10-Formyltetrahydrofolate. 5,10-Methenyltetrahydrofolate + H2O <=> 10-Formyltetrahydrofolate + H+ (R01655, EC 3.5.4.9). Catalysed by methylenetetrahydrofolate dehydrogenase (NADP+) / methenyltetrahydrofolate cyclohydrolase: folD.
Step 4: 10-Formyltetrahydrofolate <=> Tetrahydrofolate. Reaction R00943.

Further reactions:
  L-Methionine => S-Adenosyl-L-methionine. Orthophosphate + Diphosphate + S-Adenosyl-L-methionine <=> ATP + L-Methionine + H2O (R00177, EC 2.5.1.6). Catalysed by S-adenosylmethionine synthetase: metK (PS1M3_24310).
  Tetrahydrofolate <=> 5,10-Methylenetetrahydrofolate. [Protein]-S8-aminomethyldihydrolipoyllysine + Tetrahydrofolate <=> Dihydrolipoylprotein + 5,10-Methylenetetrahydrofolate + Ammonia (R04125, EC 2.1.2.10). Catalysed by glycine cleavage system T protein (aminomethyltransferase): gcvT (PS1M3_05720).
  5,10-Methylenetetrahydrofolate <=> Dihydrofolate. dUMP + 5,10-Methylenetetrahydrofolate <=> Dihydrofolate + dTMP (R02101, EC 2.1.1.45). Catalysed by thymidylate synthase: thyA (PS1M3_23540).
  Dihydrofolate <=> Tetrahydrofolate. Tetrahydrofolate + NAD+ <=> Dihydrofolate + NADH + H+ (R00936, EC 1.5.1.3). Catalysed by dihydrofolate reductase: folA (PS1M3_28410).
  Dihydrofolate <=> Tetrahydrofolate. Tetrahydrofolate + NADP+ <=> Dihydrofolate + NADPH + H+ (R00939, EC 1.5.1.3). Catalysed by dihydrofolate reductase: folA.
  5,10-Methenyltetrahydrofolate => Folinic acid. Folinic acid <=> 5,10-Methenyltetrahydrofolate + H2O (R02300, EC 2.1.2.10). Catalysed by glycine cleavage system T protein (aminomethyltransferase): gcvT.
  Folinic acid => 5,10-Methenyltetrahydrofolate. ATP + Folinic acid + H+ <=> ADP + Orthophosphate + 5,10-Methenyltetrahydrofolate (R02301, EC 6.3.3.2). Catalysed by 5-formyltetrahydrofolate cyclo-ligase: ygfA (PS1M3_24330).
  5,10-Methenyltetrahydrofolate => Tetrahydrofolate. 5'-Phosphoribosylglycinamide + 5,10-Methenyltetrahydrofolate + H2O <=> 5'-Phosphoribosyl-N-formylglycinamide + Tetrahydrofolate (R04326, EC 2.1.2.2). Catalysed by phosphoribosylglycinamide formyltransferase 1: purN (PS1M3_10810).
  10-Formyltetrahydrofolate => Tetrahydrofolate. 10-Formyltetrahydrofolate + H2O <=> Formate + Tetrahydrofolate (R00944, EC 3.5.1.10). Catalysed by formyltetrahydrofolate deformylase: purU (PS1M3_24020).
  10-Formyltetrahydrofolate <=> Tetrahydrofolate. 10-Formyltetrahydrofolate + 5'-Phosphoribosylglycinamide <=> Tetrahydrofolate + 5'-Phosphoribosyl-N-formylglycinamide (R04325, EC 2.1.2.2). Catalysed by phosphoribosylglycinamide formyltransferase 1: purN.
  10-Formyltetrahydrofolate <=> Tetrahydrofolate. 10-Formyltetrahydrofolate + 1-(5'-Phosphoribosyl)-5-amino-4-imidazolecarboxamide <=> Tetrahydrofolate + 1-(5'-Phosphoribosyl)-5-formamido-4-imidazolecarboxamide (R04560, EC 2.1.2.3). Catalysed by phosphoribosylaminoimidazolecarboxamide formyltransferase / IMP cyclohydrolase: purH (PS1M3_28930).
  Folate => Tetrahydrofolate. Tetrahydrofolate + 2 NAD+ <=> Folate + 2 NADH + 2 H+ (R00937, EC 1.5.1.3). Catalysed by dihydrofolate reductase: folA.
  Folate => Tetrahydrofolate. Tetrahydrofolate + 2 NADP+ <=> Folate + 2 NADPH + 2 H+ (R00940, EC 1.5.1.3). Catalysed by dihydrofolate reductase: folA.
  Folate <=> Dihydrofolate. Dihydrofolate + NAD+ <=> Folate + NADH + H+ (R02235, EC 1.5.1.3). Catalysed by dihydrofolate reductase: folA.
  Folate <=> Dihydrofolate. Dihydrofolate + NADP+ <=> Folate + NADPH + H+ (R02236, EC 1.5.1.3). Catalysed by dihydrofolate reductase: folA.

Other genes on the map:
  gcvP (PS1M3_05740): glycine cleavage system P protein (glycine dehydrogenase) [K00281; EC 1.4.4.2]
  gcvH (PS1M3_05730): glycine cleavage system H protein [K02437]

Modules complete in this genome:
  Betaine biosynthesis, choline => betaine (M00555)
